Naphthalene degradation - Streptomyces hygroscopicus subsp. jinggangensis 5008
KEGG pathway shy00626
Organism: Streptomyces hygroscopicus subsp. jinggangensis 5008 (Prokaryotes > Bacteria > Actinomycetota > Streptomyces)
The steps and any description are KEGG's general ones. This genome's genes are matched to them by orthology.
Class: Metabolism > Xenobiotics biodegradation and metabolism

Reactions
  1-Hydroxymethylnaphthalene => 1-Naphthaldehyde. 1-Hydroxymethylnaphthalene + NAD+ <=> 1-Naphthaldehyde + NADH + H+ (R06917, EC 1.1.1.1). Catalysed by S-(hydroxymethyl)glutathione dehydrogenase / alcohol dehydrogenase: SHJG_3154; acetaldehyde dehydrogenase / alcohol dehydrogenase: SHJG_1488; alcohol dehydrogenase, propanol-preferring: SHJG_0465, SHJG_0771, SHJG_1500.
  (2-Naphthyl)methanol => 2-Naphthaldehyde. (2-Naphthyl)methanol + NAD+ <=> 2-Naphthaldehyde + NADH + H+ (R06927, EC 1.1.1.1). Catalysed by S-(hydroxymethyl)glutathione dehydrogenase / alcohol dehydrogenase: SHJG_3154; acetaldehyde dehydrogenase / alcohol dehydrogenase: SHJG_1488; alcohol dehydrogenase, propanol-preferring: SHJG_0465, SHJG_0771, SHJG_1500.
